Phenylalanine, tyrosine and tryptophan biosynthesis in Linum usitatissimum
Subsystem of Linum_usitatissimum_SEED_model (dengxiao01/model_contorl), a genome-scale metabolic model of Linum usitatissimum. It holds 18 reactions and 39 genes.
The model file names no subsystems; reactions are grouped by the subsystem or pathway that their identifiers have in BiGG, VMH, KEGG or MetaCyc, so a group may be only a fragment of its pathway.

- Chorismate => Prephenate in the cytosol_0. Chorismate pyruvatemutase (EC 5.4.99.5), encoded by unknown gene.
- H2O + Phosphoenolpyruvate + D-Erythrose4-phosphate => Phosphate + DAHP in the stroma_0. Phosphoenolpyruvate D erythrose 4 phosphate C 1 carboxyvinyltransferase phosphate hydrolysing 2 carboxy 2 oxoethyl forming d0 (EC 2.5.1.54, 4.1.2.15), encoded by Lus10000636 or Lus10025739 or Lus10001002 or Lus10023152 or Lus10035923 or Lus10011022.
- DAHP => Phosphate + 5-Dehydroquinate in the stroma_0. 2 Dehydro 3 deoxy D arabino heptonate 7 phosphate phosphate lyase cyclyzing d0 (EC 4.2.3.4), encoded by Lus10028429 or Lus10041882.
- 5-Dehydroquinate => H2O + 3-Dehydroshikimate in the stroma_0. 3-Dehydroquinate hydro-lyase (EC 4.2.1.10), encoded by Lus10033981 or Lus10012797.
- NADP + Shikimate <=> NADPH + H+ + 3-Dehydroshikimate in the stroma_0. Shikimate NADP plus 3 oxidoreductase d0 (EC 1.1.1.25, 1.1.1.282), encoded by Lus10033981 or Lus10012797.
- ATP + Shikimate => ADP + H+ + 3-phosphoshikimate in the stroma_0. ATP:shikimate 3-phosphotransferase (EC 2.7.1.71), encoded by unknown gene.
- Phosphoenolpyruvate + 3-phosphoshikimate <=> Phosphate + 5-O--1-Carboxyvinyl-3-phosphoshikimate in the stroma_0. Phosphoenolpyruvate 3 phosphoshikimate 5 O 1 carboxyvinyl transferase d0 (EC 2.5.1.19), encoded by Lus10030282 or Lus10000788.
- 5-O--1-Carboxyvinyl-3-phosphoshikimate => Phosphate + Chorismate in the stroma_0. 5 O 1 Carboxyvinyl 3 phosphoshikimate phosphate lyase chorismate forming d0 (EC 4.2.3.5), encoded by Lus10037189 or Lus10036738.
- Chorismate => Prephenate in the stroma_0. Chorismate pyruvatemutase (EC 5.4.99.5), encoded by unknown gene.
- L-Glutamate + Prephenate <=> 2-Oxoglutarate + Pretyrosine in the stroma_0. glutamate prephenate aminotransferase d0 (EC 2.6.1.79), encoded by Lus10032388 or Lus10023080.
- H+ + Pretyrosine => H2O + CO2 + L-Phenylalanine in the stroma_0. L-Arogenate hydro-lyase (decarboxylating) (EC 4.2.1.51, 4.2.1.91), encoded by (Lus10015561 or Lus10020549 or Lus10043369 or Lus10019526 or Lus10018128 or Lus10036135) or (Lus10015561 or Lus10043369 or Lus10019526 or Lus10018128 or Lus10036135).
- NADP + Pretyrosine => NADPH + CO2 + L-Tyrosine in the stroma_0. arogenic dehydrogenase ambiguous d0 (EC 1.3.1.78, 1.3.1.79), encoded by Lus10023121.
- L-Glutamine + Chorismate => Pyruvate + L-Glutamate + H+ + Anthranilate in the stroma_0. anthranilate synthetase d0 (EC 4.1.3.27), encoded by (Lus10013241 or Lus10030761) or (Lus10016945 or Lus10009888 or Lus10014830 or Lus10014842).
- Anthranilate + PRPP => PPi + H+ + N-5-phosphoribosyl-anthranilate in the stroma_0. N 5 Phospho D ribosylanthranilate pyrophosphate phosphoribosyl transferase d0 (EC 2.4.2.18), encoded by Lus10018054.
- N-5-phosphoribosyl-anthranilate <=> 1-(2-carboxyphenylamino)-1-deoxyribulose 5-phosphate in the stroma_0. PRA isomerase d0 (EC 5.3.1.24), encoded by Lus10007494.
- H+ + 1-(2-carboxyphenylamino)-1-deoxyribulose 5-phosphate => H2O + CO2 + Indoleglycerol phosphate in the stroma_0. 1 2 Carboxyphenylamino 1 deoxy D ribulose 5 phosphate carboxy lyasecyclizing d0 (EC 4.1.1.48), encoded by Lus10001179 or Lus10012310 or Lus10006354.
- Indoleglycerol phosphate <=> Glyceraldehyde3-phosphate + indol in the stroma_0. tryptophan synthase alpha d0 (EC 4.1.2.8, 4.2.1.20), encoded by Lus10002719 or Lus10024849 or Lus10018760.
- L-Serine + indol <=> H2O + L-Tryptophan in the stroma_0. L serine hydro lyase adding indole L tryptophan forming d0 (EC 4.2.1.122, 4.2.1.20), encoded by Lus10011154 or Lus10043059.

Genes: Lus10018054, Lus10037189, Lus10036738, Lus10000636, Lus10025739, Lus10001002, Lus10023152, Lus10035923, Lus10011022, Lus10033981, Lus10012797, Lus10028429, Lus10041882, Lus10030282, Lus10000788, Lus10001179, Lus10012310, Lus10006354, Lus10015561, Lus10020549, Lus10043369, Lus10019526, Lus10018128, Lus10036135, Lus10023121, Lus10011154, Lus10043059, Lus10013241, Lus10030761, Lus10016945, Lus10009888, Lus10014830, Lus10014842, Lus10007494, Lus10032388, Lus10023080, Lus10002719, Lus10024849, Lus10018760